A KEGG organism pathway
Organism: Plantactinospora sp. BC1 (Prokaryotes > Bacteria > Actinomycetota > Plantactinospora)
The steps and any description are KEGG's general ones. This genome's genes are matched to them by orthology.

[Reaction sequence 1]
Step 1: Ammonia => L-Glutamine. ATP + L-Glutamate + Ammonia <=> ADP + Orthophosphate + L-Glutamine (R00253, EC 6.3.1.2). Catalysed by glutamine synthetase: C6361_16055, glnA (C6361_33435), glnA (C6361_33535).
Step 2: L-Glutamine => Carbamoyl phosphate. 2 ATP + L-Glutamine + HCO3- + H2O <=> 2 ADP + Orthophosphate + L-Glutamate + Carbamoyl phosphate (R00575, EC 6.3.5.5). Catalysed by carbamoyl-phosphate synthase large subunit: carB (C6361_23155); carbamoyl-phosphate synthase small subunit: C6361_23160.
Step 3: Carbamoyl phosphate => L-Citrulline. Carbamoyl phosphate + L-Ornithine <=> Orthophosphate + L-Citrulline (R01398, EC 2.1.3.3). Catalysed by ornithine carbamoyltransferase: C6361_04215, C6361_09400, argF (C6361_22810).
Step 4: L-Citrulline => N-(L-Arginino)succinate. ATP + L-Citrulline + L-Aspartate <=> AMP + Diphosphate + N-(L-Arginino)succinate (R01954, EC 6.3.4.5). Catalysed by argininosuccinate synthase: C6361_22800.
Step 5: N-(L-Arginino)succinate => L-Arginine. N-(L-Arginino)succinate <=> Fumarate + L-Arginine (R01086, EC 4.3.2.1). Catalysed by argininosuccinate lyase: C6361_14590, argH (C6361_22795).
Step 6: L-Arginine => CO2 + Ammonia. L-Arginine + 2 H2O <=> L-Ornithine + CO2 + 2 Ammonia (R13308, EC 3.5.3.27). Catalysed by arginine dihydrolase: C6361_14205, C6361_18105.

[Reaction sequence 2]
Step 1: L-Glutamate => N-Acetyl-L-glutamate. Acetyl-CoA + L-Glutamate <=> CoA + N-Acetyl-L-glutamate (R00259, EC 2.3.1.1). Catalysed by amino-acid N-acetyltransferase: C6361_33380; glutamate N-acetyltransferase / amino-acid N-acetyltransferase: C6361_22825; N-acetylglutamate synthase: C6361_36060.
Step 2: N-Acetyl-L-glutamate => N-Acetyl-L-glutamate 5-phosphate. ATP + N-Acetyl-L-glutamate <=> ADP + N-Acetyl-L-glutamate 5-phosphate (R02649, EC 2.7.2.8). Catalysed by acetylglutamate kinase: argB (C6361_22820).
Step 3: N-Acetyl-L-glutamate 5-phosphate => N-Acetyl-L-glutamate 5-semialdehyde. N-Acetyl-L-glutamate 5-semialdehyde + Orthophosphate + NADP+ <=> N-Acetyl-L-glutamate 5-phosphate + NADPH + H+ (R03443, EC 1.2.1.38). Catalysed by N-acetyl-gamma-glutamyl-phosphate reductase: C6361_22830.
Step 4: N-Acetyl-L-glutamate 5-semialdehyde => N-Acetylornithine. N-Acetylornithine + 2-Oxoglutarate <=> N-Acetyl-L-glutamate 5-semialdehyde + L-Glutamate (R02283, EC 2.6.1.11). Catalysed by acetylornithine/N-succinyldiaminopimelate aminotransferase: C6361_22815.
Step 5: N-Acetylornithine <=> L-Ornithine. N-Acetylornithine + L-Glutamate <=> L-Ornithine + N-Acetyl-L-glutamate (R02282, EC 2.3.1.35). Catalysed by glutamate N-acetyltransferase / amino-acid N-acetyltransferase: C6361_22825.

[Further reactions]
- L-Arginine => L-Ornithine + Urea. L-Arginine + H2O <=> L-Ornithine + Urea (R00551, EC 3.5.3.1). Catalysed by arginase: C6361_27715.
- L-Glutamate <=> Ammonia. L-Glutamate + NAD+ + H2O <=> 2-Oxoglutarate + Ammonia + NADH + H+ (R00243, EC 1.4.1.2). Catalysed by glutamate dehydrogenase: C6361_21035.
- L-Glutamate <=> Ammonia. L-Glutamate + NADP+ + H2O <=> 2-Oxoglutarate + Ammonia + NADPH + H+ (R00248, EC 1.4.1.4). Catalysed by glutamate dehydrogenase (NADP+): C6361_25500.
- L-Arginine <=> L-Citrulline. L-Arginine + H2O <=> L-Citrulline + Ammonia (R00552, EC 3.5.3.6). Catalysed by arginine deiminase: C6361_18190.
- L-Glutamine => Ammonia. L-Glutamine + H2O <=> L-Glutamate + Ammonia (R00256, EC 3.5.1.2, 6.3.5.5). Catalysed by carbamoyl-phosphate synthase large subunit: carB; carbamoyl-phosphate synthase small subunit: C6361_23160; phosphoribosylformylglycinamidine synthase subunit PurQ / glutaminase: C6361_32335.
- Urea => Ammonia + HCO3-. Urea + 2 H2O <=> HCO3- + 2 Ammonia (R13420, EC 3.5.1.5). Catalysed by urease subunit alpha: C6361_08750, C6361_23360; urease subunit beta: C6361_08755, C6361_23355; urease subunit gamma: C6361_08760, C6361_23350.
- 2-Oxoglutarate => L-Glutamate. L-Aspartate + 2-Oxoglutarate <=> Oxaloacetate + L-Glutamate (R00355, EC 2.6.1.1). Catalysed by aspartate aminotransferase: C6361_01910.

[Compounds on the reference map, across all species]
CO2; Ammonia; L-Glutamate; 2-Oxoglutarate; L-Aspartate; L-Arginine; L-Glutamine; L-Ornithine; Urea; Fumarate; Carbamoyl phosphate; L-Citrulline; N-Acetylornithine; N-Acetyl-L-glutamate; Urea-1-carboxylate; N-Acetyl-L-glutamate 5-semialdehyde; N-(L-Arginino)succinate; N-Acetyl-L-glutamate 5-phosphate; N-Acetyl-L-citrulline; LysW-L-glutamate; LysW-L-glutamyl 5-phosphate; LysW-L-glutamate 5-semialdehyde; LysW-L-ornithine

The pathway described above: Arginine biosynthesis - Plantactinospora sp. BC1
KEGG pathway plab00220
Class: Metabolism > Amino acid metabolism

[Modules complete in this genome]
- Ornithine biosynthesis, glutamate => ornithine (M00028)
- Arginine biosynthesis, ornithine => arginine (M00844)
- Ornithine-ammonia cycle (M00978)

[Related pathways]
- Citrate cycle (TCA cycle); Pyrimidine metabolism; Alanine, aspartate and glutamate metabolism; Arginine and proline metabolism; D-Amino acid metabolism; Nitrogen metabolism
